A KEGG organism pathway
Organism: Chryseobacterium sp. (Prokaryotes > Bacteria > Bacteroidota > Chryseobacterium)
The steps and any description are KEGG's general ones. This genome's genes are matched to them by orthology.
Only part of this genome's gene assignments is listed here.

[Reaction sequence 1]
1. UDP-glucose => UDP-glucuronate. UDP-glucose + H2O + 2 NAD+ <=> UDP-glucuronate + 2 NADH + 2 H+ (R00286, EC 1.1.1.22). Catalysed by UDPglucose 6-dehydrogenase: F7R58_01095.
2. UDP-glucuronate <=> UDP-D-galacturonate (R01385, EC 5.1.3.6). Catalysed by UDP-glucuronate 4-epimerase: F7R58_12100.

[Further reactions]
D-Glucuronolactone <=> D-Glucarate. D-Glucuronolactone + NAD+ + 2 H2O <=> D-Glucarate + NADH + H+ (R02957, EC 1.2.1.3). Catalysed by aldehyde dehydrogenase (NAD+): F7R58_06305.
2,5-Dioxopentanoate <=> 2-Oxoglutarate. 2,5-Dioxopentanoate + NADP+ + H2O <=> 2-Oxoglutarate + NADPH + H+ (R00264, EC 1.2.1.3). Catalysed by aldehyde dehydrogenase (NAD+): F7R58_06305.

Name of this pathway: Ascorbate and aldarate metabolism - Chryseobacterium sp.
KEGG pathway chra00053
Class: Metabolism > Carbohydrate metabolism

[Modules complete in this genome]
UDP-GlcA/GalA biosynthesis, UDP-Glc => UDP-GlcA => UDP-GalA (M00999)
